Glycoprotein Metabolism in Saccharomyces cerevisiae S288C
Subsystem of DBVPG1373 (cdanielmachado/yeast_36_strains), a genome-scale metabolic model of Saccharomyces cerevisiae S288C. It holds 7 reactions and 16 genes.
The model file names no subsystems; reactions are grouped by the subsystem or pathway that their identifiers have in BiGG, VMH, KEGG or MetaCyc, so a group may be only a fragment of its pathway.

reaction | equation | compartment | EC | gene rule | PMID
Dolichol kinase | CTP + Dolichol → CDP + Dolichol phosphate + H+ | cytosol | 2.7.1.108 | SEC59 [YMR013C] | -
Dolichyl phosphate D mannosyltransferase | Dolichol phosphate [cytosol] + GDP-D-mannose [cytosol] → Dolichyl phosphate D mannose [endoplasmic reticulum] + GDP [cytosol] | several | - | DPM1 [YPR183W] | -
Dolichyl phosphate mannose  protein mannosyltransferase  endoplasmic reticular | Dolichyl phosphate D mannose → Dolichol phosphate + H+ + Mannan | endoplasmic reticulum | - | PMT5 [YDL093W] or PMT3 [YOR321W] or (PMT1 [YDL095W] and PMT2 [YAL023C]) or PMT4 [YJR143C] or PMT6 [YGR199W] | -
Glycolipid 1 3 alpha D mannosyltransferase  Golgi apparatus | GDP-D-mannose + Beta D Mannosyldiacetylchitobiosyldiphosphodolichol → GDP + H+ + Alpha D mannosyl beta D mannosyl diacylchitobiosyldiphosphodolichol | golgi apparatus | 2.4.1.132 | - | -
Glycolipid 1 6 alpha D mannosyltransferase  Golgi apparatus | GDP-D-mannose + Alpha D mannosyl beta D mannosyl diacylchitobiosyldiphosphodolichol → GDP + H+ + alpha D mannosyl 2 beta D mannosyl diacetylchitobiosyldiphosphodolichol | golgi apparatus | - | - | -
Glycolipid 1 2 alpha D mannosyltransferase  Golgi apparatus | GDP-D-mannose + alpha D mannosyl 2 beta D mannosyl diacetylchitobiosyldiphosphodolichol → GDP + H+ + alpha D mannosyl 3 beta D mannosyl diacetylchitodiphosphodolichol | golgi apparatus | 2.4.1.131 | KTR6 [YPL053C] or KTR4 [YBR199W] or KTR2 [YKR061W] or KRE2 [YDR483W] or KTR1 [YOR099W] or KTR3 [YBR205W] or KTR5 [YNL029C] or YUR1 [YJL139C] | -
Glycolipid 1 2 alpha D mannosyltransferase  Golgi apparatus | GDP-D-mannose + alpha D mannosyl 3 beta D mannosyl diacetylchitodiphosphodolichol → GDP + H+ + alpha D Mannosyl 4 beta D mannosyl diacetylchitobiosyldiphosphodolichol | golgi apparatus | 2.4.1.131 | KTR6 [YPL053C] or KTR4 [YBR199W] or KTR2 [YKR061W] or KRE2 [YDR483W] or KTR1 [YOR099W] or KTR3 [YBR205W] or KTR5 [YNL029C] or YUR1 [YJL139C] | -